Model Exported from COBRA Toolbox (hongzhonglu/yeast_GEM_multi_omics_analysis): Tyrosine metabolism
Organism: Saccharomyces cerevisiae S288C
10 reactions and 7 genes.

- H+ + indol-3-ylacetaldehyde + NADH => NAD + tryptophol in the cytoplasm. aldehyde dehydrogenase (tryptophol, NAD), encoded by ADH5 or SFA1 or ADH1.
- H+ + indol-3-ylacetaldehyde + NADH => NAD + tryptophol in the cytoplasm. aldehyde dehydrogenase (tryptophol, NAD), encoded by ADH4 or ADH3.
- formaldehyde + glutathione + NAD => H+ + NADH + S-formylglutathione in the cytoplasm. formaldehyde dehydrogenase, encoded by SFA1.
- 3-(4-hydroxyphenyl)pyruvate + L-glutamate <=> 2-oxoglutarate + L-tyrosine in the cytoplasm. tyrosine transaminase, encoded by ARO8.
- 3-(4-hydroxyphenyl)pyruvate + L-glutamate => 2-oxoglutarate + L-tyrosine in the cytoplasm. tyrosine transaminase, encoded by AAT2.
- H2O + O(4)-phospho-L-tyrosine => L-tyrosine + phosphate in the cytoplasm. acid phosphatase / phosphotransferase, no gene assigned.
- 3-(4-hydroxyphenyl)pyruvate + oxygen => carbon dioxide + homogentisate in the cytoplasm. 4-Hydroxyphenylpyruvate:oxygen oxidoreductase (hydroxylating,decarboxylating), no gene assigned.
- oxygen + homogentisate => H+ + 4-maleylacetoacetate in the cytoplasm. Homogentisate:oxygen 1,2-oxidoreductase (decyclizing), no gene assigned.
- 4-maleylacetoacetate => 4-fumarylacetoacetate in the cytoplasm. 4-Maleylacetoacetate cis-trans-isomerase, no gene assigned.
- H2O + 4-fumarylacetoacetate => fumarate + H+ + acetoacetate in the cytoplasm. 4-fumarylacetoacetate fumarylhydrolase, no gene assigned.